205920.11 (emmamglass/PATHGENN): Nitrogen metabolism
Organism: Ehrlichia chaffeensis str. Arkansas
6 reactions and 5 genes.
The model file names no subsystems; reactions are grouped by the subsystem or pathway that their identifiers have in BiGG, VMH, KEGG or MetaCyc, so a group may be only a fragment of its pathway.
Identifiers like ech:ECH_0237 are KEGG genes, often of other species, which seem to stand in for this genome's matching genes.

1. ethylnitronate:oxygen 2-oxidoreductase (nitrite-forming) (rxn14250_c), EC 1.13.12.16
   Ethylnitronate + FMNH2 + O2 + H+ ⇌ FMN + Acetaldehyde + Nitrite + H2O  (cytosol)
   Genes: ech:ECH_0237

2. ammonium-hydroxide:NADP+ oxidoreductase (rxn14028_c), EC 1.7.1.4
   3 NADH + 4 H+ + Nitrite → NH4OH + H2O + 3 NAD  (cytosol)
   Genes: aprs:BI364_15200

3. Nitrite Reductase (No-Forming) (rxn35316_c), EC 1.7.2.1
   H+ + Nitrite + Cytochrome c2+ ⇌ NO + H2O + Cytochrome c3+  (cytosol)
   Genes: oca:OCAR_7249

4. Nitric-Oxide:Oxidized Azurin Oxidoreductase (rxn05890_c), EC 1.7.2.1
   Oxidized azurin + H2O + NO ⇌ Reduced azurin + H+ + Nitrite  (cytosol)
   Genes: oca:OCAR_7249

5. ATP:carbamate phosphotransferase (rxn01016_c), EC 2.7.2.2
   Carbamate + ATP ⇌ ADP + Carbamoylphosphate  (cytosol)
   Genes: ech:ECH_0378 or ech:ECH_0503

6. reduced ferredoxin:dinitrogen oxidoreductase (ATP-hydrolysing) (rxn06874_c), EC 1.18.6.1
   16 H2O + 16 ATP + N2 + 8 Reducedferredoxin ⇌ 16 ADP + 16 Phosphate + 2 NH3 + 6 H+ + 8 Oxidizedferredoxin + H2  (cytosol)

Genes: ech:ECH_0237, ech:ECH_0378, ech:ECH_0503, aprs:BI364_15200, oca:OCAR_7249